One subsystem of AGORA2 Bifidobacterium longum subsp longum 44B, a genome-scale metabolic model of Bifidobacterium longum subsp longum 44B, version 2.01: 9 reactions and 12 genes.

1. Alanine glyoxylate aminotransferase (irreversible), EC 2.6.1.44
   L-alanine + glyoxylate -> Glycine + Pyruvate  (cytosol)
   Genes: unknown gene and WP_022527180.1

2. Alanine Racemase, EC 5.1.1.1
   L-alanine <-> D-alanine  (cytosol)
   Genes: 1161743.3.515.peg

3. D-alanine--D-alanine ligase (EC 6.3.2.4)
   2 D-alanine + ATP -> ADP + D-Alanyl-D-alanine + H+ + phosphate  (cytosol)

4. N-Acetyl-L-Aspartate Amidohydrolase, EC 3.5.1.15
   N-acetyl-L-aspartate(2-) + H2O -> Acetate + L-aspartate  (cytosol)
   Genes: HMPREF1312_RS00675 or WP_007052116.1

5. Argininosuccinate Synthase, EC 6.3.4.5
   L-aspartate + ATP + L-citrulline -> AMP + N(omega)-(L-Arginino)succinate + H+ + Diphosphate  (cytosol)
   Genes: 1161743.3.405_23.peg

6. Argininosuccinate Lyase, EC 4.3.2.1
   N(omega)-(L-Arginino)succinate <-> L-arginine + Fumarate  (cytosol)
   Genes: 1161743.3.403_26.peg or 1161743.3.908_25.peg

7. Asparagine Synthase (Glutamine-Hydrolysing), EC 6.3.5.4
   L-aspartate + ATP + L-glutamine + H2O -> AMP + L-asparagine + L-glutamate + H+ + Diphosphate  (cytosol)

8. L-Asparagine:hydroxylamine gamma-aspartyltransferase
   L-asparagine + H+ + Hydroxylamine <-> L-Aspartylhydroxamate + Ammonium  (cytosol)
   Genes: WP_007053894.1

9. Aspartate Transaminase, EC 2.6.1.1
   2-Oxoglutarate + L-aspartate <-> L-glutamate + Oxaloacetate  (cytosol)
   Genes: 1161743.3.1137.peg or 1161743.3.1785.peg or 1161743.3.2113.peg or 1161743.3.318.peg

Subsystem: Alanine and aspartate metabolism